One subsystem of GCA_000011065.1 (dienerlab/2026_strain_course), a genome-scale metabolic model of an organism or community that the file does not name: 4 reactions and 3 genes.

1. ATP:L-aspartate 4-phosphotransferase, EC 2.7.2.4
   ATP + L-Aspartate ⇌ ADP + 4-Phospho-L-aspartate  (cytosol)
   Genes: AE015928_1_1411 or AE015928_1_2462

2. L-Aspartate-4-semialdehyde:NADP+ oxidoreductase (phosphorylating), EC 1.2.1.11
   Phosphate + NADP + L-Aspartate4-semialdehyde ⇌ H+ + NADPH + 4-Phospho-L-aspartate  (cytosol)
   Genes: AE015928_1_3729

3. L-Homoserine:NAD+ oxidoreductase, EC 1.1.1.3
   H+ + NADH + L-Aspartate4-semialdehyde → NAD + L-Homoserine  (cytosol)
   Genes: AE015928_1_2462

4. L-Homoserine:NADP+ oxidoreductase, EC 1.1.1.3
   H+ + NADPH + L-Aspartate4-semialdehyde → NADP + L-Homoserine  (cytosol)
   Genes: AE015928_1_2462

Genes: AE015928_1_1411, AE015928_1_2462, AE015928_1_3729

Subsystem: L-homoserine biosynthesis